Purine metabolism in Bifidobacterium merycicum
Subsystem of 78345.0 (lanl/friendlyNets), a genome-scale metabolic model of Bifidobacterium merycicum. It holds 51 reactions and 32 genes.
The model file names no subsystems; reactions are grouped by the subsystem or pathway that their identifiers have in BiGG, VMH, KEGG or MetaCyc, so a group may be only a fragment of its pathway.

- XTP + H2O => XMP + PPi + 2 H+ in the cytosol. XTP pyrophosphohydrolase (EC 3.6.1.-, 3.6.1.19, 3.6.1.66), encoded by KFI69662.1.
- H2O + ATP + L-Glutamine + XMP => PPi + AMP + L-Glutamate + 3 H+ + GMP in the cytosol. Xanthosine-5'-phosphate:L-glutamine amido-ligase (AMP-forming) (EC 6.3.5.2), encoded by KFI70460.1 or KFI70460.1.
- GMP + H2O => Guanosine + Phosphate in the cytosol. Guanosine 5'-monophosphate phosphohydrolase (EC 3.1.3.5), encoded by KFI71634.1.
- H2O + Guanosine <=> D-Ribose + Guanine in the cytosol. Guanosine ribohydrolase (EC 3.2.2.1, 3.2.2.8), encoded by KFI71442.1 or KFI70600.1.
- Xanthosine + H2O <=> D-Ribose + XAN in the cytosol. Xanthosine ribohydrolase (EC 3.2.2.1, 3.2.2.8), encoded by KFI71442.1 or KFI70600.1.
- H2O + Inosine <=> D-Ribose + HYXN in the cytosol. Inosine ribohydrolase (EC 3.2.2.1, 3.2.2.2, 3.2.2.8), encoded by KFI71442.1 or KFI70600.1.
- PRPP + HYXN => IMP + PPi + H+ in the cytosol. IMP:diphosphate phospho-D-ribosyltransferase (EC 2.4.2.8), encoded by KFI71185.1.
- GTP + L-Aspartate + IMP => Phosphate + GDP + 2 H+ + Adenylosuccinate in the cytosol. IMP:L-aspartate ligase (GDP-forming) (EC 6.3.4.4), encoded by KFI68980.1.
- Adenylosuccinate <=> Fumarate + AMP in the cytosol. N6-(1,2-dicarboxyethyl)AMP AMP-lyase (fumarate-forming) (EC 4.3.2.2), encoded by KFI71499.1 or KFI71499.1.
- SAICAR <=> H+ + Fumarate + AICAR in the cytosol. 1-(5'-Phosphoribosyl)-5-amino-4-(N-succinocarboxamide)-imidazole AMP-lyase (EC 4.3.2.2), encoded by KFI71499.1.
- AICAR + PPi + H+ <=> 5-Amino-4-imidazolecarboxyamide + PRPP in the cytosol. 1-(5'-Phosphoribosyl)-5-amino-4-imidazolecarboxamide:pyrophosphate phosphoribosyltransferase (EC 2.4.2.7), encoded by KFI70198.1.
- PRPP + Adenine => PPi + AMP + H+ in the cytosol. AMP:diphosphate phospho-D-ribosyltransferase (EC 2.4.2.7, 2.4.2.8), encoded by KFI70198.1.
- H2O + L-Glutamine + PRPP => 5-Phosphoribosylamine + PPi + L-Glutamate + H+ in the cytosol. 5-phosphoribosylamine:diphosphate phospho-alpha-D-ribosyltransferase (glutamate-amidating) (EC 2.4.2.14), encoded by KFI70604.1.
- ATP + Glycine + 5-Phosphoribosylamine => GAR + ADP + Phosphate + H+ in the cytosol. 5-Phospho-D-ribosylamine:glycine ligase (ADP-forming) (EC 6.3.4.13), encoded by KFI70602.1.
- Guanine + PRPP => PPi + H+ + GMP in the cytosol. GMP:diphosphate 5-phospho-alpha-D-ribosyltransferase (EC 2.4.2.22, 2.4.2.7, 2.4.2.8), encoded by KFI71185.1.
- ATP + H+ + GMP <=> ADP + GDP in the cytosol. ATP:GMP phosphotransferase (EC 2.7.4.8), encoded by KFI71556.1.
- PRPP + XAN => PPi + H+ + XMP in the cytosol. XMP:pyrophosphate phosphoribosyltransferase (EC 2.4.2.22, 2.4.2.8), encoded by KFI70300.1.
- H2O + XMP => Phosphate + Xanthosine in the cytosol. Xanthosine 5'-phosphate phosphohydrolase (EC 3.1.3.5), encoded by KFI71634.1.
- H2O + NAD + IMP <=> NADH + H+ + XMP in the cytosol. IMP:NAD+ oxidoreductase (EC 1.1.1.205), encoded by KFI71238.1 or KFI70263.1.
- 10-Formyltetrahydrofolate + AICAR <=> Tetrahydrofolate + FAICAR in the cytosol. 10-Formyltetrahydrofolate:5'-phosphoribosyl-5-amino-4-imidazolecarboxamide formyltransferase (EC 2.1.2.3), encoded by KFI70202.1.
- H2O + IMP <=> FAICAR in the cytosol. IMP 1,2-hydrolase (decyclizing) (EC 2.1.2.3, 3.5.4.10), encoded by KFI70202.1.
- H2O + IMP => Inosine + Phosphate in the cytosol. Inosine 5'-monophosphate phosphohydrolase (EC 3.1.3.5, 3.1.3.99), encoded by KFI71634.1.
- Guanosine 3',5'-bis(diphosphate) + H2O => GDP + PPi in the cytosol. guanosine-3',5'-bis(diphosphate) 3'-diphosphohydrolase (EC 3.1.7.2), encoded by KFI70769.1.
- ITP + H2O => PPi + 2 H+ + IMP in the cytosol. Inosine 5'-triphosphate pyrophosphohydrolase (EC 3.6.1.-, 3.6.1.19, 3.6.1.8), encoded by KFI69662.1.
- ATP + AMP + H+ <=> 2 ADP in the cytosol. ATP:AMP phosphotransferase (EC 2.7.4.3), encoded by KFI69137.1.
- GTP + trdrd => H2O + dGTP + trdox in the cytosol. 2'-Deoxyguanosine 5'-triphosphate:oxydized-thioredoxin 2'-oxidoreductase (EC 1.17.4.2), encoded by KFI71064.1.
- dGTP + Pyruvate <=> dGDP + Phosphoenolpyruvate + H+ in the cytosol. dGTP:pyruvate 2-O-phosphotransferase (EC 2.7.1.40), encoded by KFI71683.1.
- Pyruvate + dATP <=> Phosphoenolpyruvate + H+ + dADP in the cytosol. dATP:pyruvate 2-O-phosphotransferase (EC 2.7.1.40), encoded by KFI71683.1.
- dAMP + ATP + H+ <=> ADP + dADP in the cytosol. ATP:dAMP phosphotransferase (EC 2.7.4.11, 2.7.4.3), encoded by KFI69137.1.
- ATP + H+ + dGMP <=> ADP + dGDP in the cytosol. ATP:(d)GMP phosphotransferase (EC 2.7.4.12, 2.7.4.8), encoded by KFI71556.1.
- H2O + dGTP => PPi + 2 H+ + dGMP in the cytosol. 2'-Deoxyguanosine 5'-triphosphate diphosphohydrolase (EC 3.6.1.-, 3.6.1.19), encoded by KFI70812.1.
- dGMP + H2O => Deoxyguanosine + Phosphate in the cytosol. 2'-Deoxyguanosine 5'-monophosphate phosphohydrolase (EC 3.1.3.5), encoded by KFI71634.1.
- AppppA + H2O <=> ATP + AMP + H+ in the cytosol. P1,P4-bis(5'-adenosyl)-tetraphosphate adenylohydrolase (EC 3.6.1.17, 3.6.1.61), encoded by KFI68918.1.
- ADPribose + H2O => AMP + 2 H+ + ribose-5-phosphate in the cytosol. ADPribose ribophosphohydrolase (EC 3.6.1.-, 3.6.1.13, 3.6.1.21), encoded by KFI71684.1 or KFI71696.1.
- Pyruvate + GTP => GDP + Phosphoenolpyruvate + H+ in the cytosol. GTP:pyruvate 2-O-phosphotransferase (EC 2.7.1.40), encoded by KFI71683.1.
- ATP + GTP => Guanosine 5'-triphosphate,3'-diphosphate + AMP + 2 H+ in the cytosol. ATP:GTP 3'-diphosphotransferase (EC 2.7.6.5), encoded by KFI70728.1 or KFI70769.1.
- ATP => cAMP + PPi + H+ in the cytosol. ATP diphosphate-lyase (cyclizing; 3',5'-cyclic-AMP-forming) (EC 4.6.1.1), encoded by KFI71170.1.
- N-Formyl-GAR + H2O + ATP + L-Glutamine => ADP + Phosphate + L-Glutamate + H+ + 5'-Phosphoribosylformylglycinamidine in the cytosol. 5'-Phosphoribosylformylglycinamide:L-glutamine amido-ligase (ADP-forming) (EC 6.3.5.3), encoded by KFI70613.1 and KFI70613.1.
- 5'-Phosphoribosylformylglycinamidine + ATP => AIR + ADP + Phosphate + H+ in the cytosol. 2-(Formamido)-N1-(5-phosphoribosyl)acetamidine cyclo-ligase (ADP-forming) (EC 6.3.3.1), encoded by KFI70603.1.
- ATP + H2CO3 + AIR => ADP + Phosphate + H+ + 5-phosphoribosyl-5-carboxyaminoimidazole in the cytosol. 5-amino-1-(5-phospho-D-ribosyl)imidazole:carbon-dioxide ligase (ADP-forming) (EC 6.3.4.18), encoded by KFI70584.1.
- 5-phosphoribosyl-5-carboxyaminoimidazole <=> 5'-Phosphoribosyl-4-carboxy-5-aminoimidazole in the cytosol. 5-carboxyamino-1-(5-phospho-D-ribosyl)imidazole carboxymutase (EC 5.4.99.18), encoded by KFI70583.1.
- 5'-Phosphoribosyl-4-carboxy-5-aminoimidazole + ATP + L-Aspartate => SAICAR + ADP + Phosphate + H+ in the cytosol. 1-(5-Phosphoribosyl)-5-amino-4-carboxyimidazole:L-aspartate ligase (ADP-forming) (EC 6.3.2.6), encoded by KFI70614.1.
- H2O + dAMP => Deoxyadenosine + Phosphate in the cytosol. 2'-Deoxyadenosine 5'-monophosphate phosphohydrolase (EC 3.1.3.5), encoded by KFI71634.1.
- H2O + GTP => PPi + 2 H+ + GMP in the cytosol. GTP diphosphohydrolase (diphosphate-forming) (EC 3.6.1.19, 3.6.1.8), encoded by KFI70812.1.
- GDP + trdrd => H2O + dGDP + trdox in the cytosol. 2'-Deoxyguanosine 5'-diphosphate:oxidized-thioredoxin 2'-oxidoreductase (EC 1.17.4.1), encoded by KFI71016.1.
- H2O + ATP => PPi + AMP + 2 H+ in the cytosol. ATP diphosphohydrolase (diphosphate-forming) (EC 3.6.1.8), encoded by KFI70812.1.
- dITP + H2O => dIMP + PPi + 2 H+ in the cytosol. 2'-Deoxyinosine-5'-triphosphate pyrophosphohydrolase (EC 3.6.1.-, 3.6.1.19), encoded by KFI69662.1.
- ATP + trdrd => H2O + dATP + trdox in the cytosol. 2'-Deoxyadenosine 5'-triphosphate:oxydized-thioredoxin 2'-oxidoreductase (EC 1.17.4.2), encoded by KFI71064.1.
- 5-Hydroxy-2-oxo-4-ureido-2,5-dihydro-1H-imidazole-5-carboxylate => (R)-Allantoin + CO2 in the cytosol. rxn04457, no gene assigned.
- ATP + GDP => ADP + GTP in the cytosol. ATP:GDP phosphotransferase (EC 2.7.4.6), no gene assigned.
- Adenosine + ATP => ADP + AMP + H+ in the cytosol. ATP:adenosine 5'-phosphotransferase (EC 2.7.1.20, 2.7.1.74), no gene assigned.

Genes: KFI71185.1, KFI71499.1, KFI70198.1, KFI69662.1, KFI70769.1, KFI69137.1, KFI71634.1, KFI71683.1, KFI70460.1, KFI71064.1, KFI71442.1, KFI70600.1, KFI70604.1, KFI68980.1, KFI71556.1, KFI68918.1, KFI70614.1, KFI70300.1, KFI70202.1, KFI70583.1, KFI71684.1, KFI71696.1, KFI70602.1, KFI70728.1, KFI71170.1, KFI70603.1, KFI71238.1, KFI70263.1, KFI70812.1, KFI70613.1, KFI71016.1, KFI70584.1